allOutput (diCenzo-GC/S_meliloti_pSymA_swapping): Glycolysis / Gluconeogenesis
Organism: an organism or community that the file does not name
19 reactions and 32 genes.
The model file names no subsystems; reactions are grouped by the subsystem or pathway that their identifiers have in BiGG, VMH, KEGG or MetaCyc, so a group may be only a fragment of its pathway.

1. 2-Phospho-D-glycerate hydro-lyase, EC 4.2.1.11
   2-Phospho-D-glycerate <-> H2O + Phosphoenolpyruvate  (cytosol)
   Genes: smc01028

2. ATP:pyruvate O2-phosphotransferase, EC 2.7.1.40
   ATP + Pyruvate <-> ADP + Phosphoenolpyruvate  (cytosol)
   Genes: smc04005

3. alpha-D-Glucose 1-phosphate 1,6-phosphomutase, EC 5.4.2.2, 5.4.2.5
   Glucose-1-phosphate <-> D-glucose-6-phosphate  (cytosol)
   Genes: smc03925

4. alpha-D-Glucose 6-phosphate ketol-isomerase, EC 5.1.3.15, 5.3.1.9
   D-glucose-6-phosphate <-> beta-D-Glucose 6-phosphate  (cytosol)
   Genes: smc02163

5. beta-D-Glucose 6-phosphate ketol-isomerase, EC 5.3.1.9
   beta-D-Glucose 6-phosphate <-> D-fructose-6-phosphate  (cytosol)
   Genes: smc02163

6. ATP:D-glucose 6-phosphotransferase, EC 2.7.1.1, 2.7.1.2
   ATP + beta-D-Glucose <-> ADP + beta-D-Glucose 6-phosphate  (cytosol)
   Genes: smc02835

7. alpha-D-Glucose 1-epimerase, EC 5.1.3.3
   D-Glucose <-> beta-D-Glucose  (cytosol)
   Genes: smc03798

8. Ethanol:NAD+ oxidoreductase, EC 1.1.1.1, 1.1.1.71
   NAD + Ethanol <-> Acetaldehyde + H+ + NADH  (cytosol)
   Genes: smc00105 or smc00680 or smc01816 or smc03929 or sma1296 or smc04270 or sma0263 or smc01582

9. Acetaldehyde:NAD+ oxidoreductase, EC 1.2.1.3, 1.2.1.5
   Acetaldehyde + H2O + NAD -> 2 H+ + Acetate + NADH  (cytosol)
   Genes: sma0796 or sma0220

10. Acetate:CoA ligase (AMP-forming), EC 6.2.1.1
   H+ + ATP + Acetate + CoA <-> Acetyl-CoA + PPi + AMP  (cytosol)
   Genes: smc04093 or smc04095 or smc00741

11. acetyl-CoA:enzyme N6-(dihydrolipoyl)lysine S-acetyltransferase, EC 2.3.1.12
   Acetyl-CoA + Dihydrolipoamide <-> CoA + S-Acetyldihydrolipoamide  (cytosol)
   Genes: smc01032

12. 2-(alpha-Hydroxyethyl)thiamine diphosphate:lipoamide, EC 1.2.4.1
   Lipoamide + 2-Hydroxyethyl-ThPP <-> TPP + S-Acetyldihydrolipoamide  (cytosol)
   Genes: smc01031 and smc01030

13. pyruvate:thiamin diphosphate acetaldehydetransferase, EC 1.2.4.1, 2.2.1.6, 4.1.1.1
   H+ + Pyruvate + TPP -> CO2 + 2-Hydroxyethyl-ThPP  (cytosol)
   Genes: (smc01431 and smc01430) or (smc01031 and smc01030)

14. 2-Phospho-D-glycerate 2,3-phosphomutase, EC 5.4.2.1, 5.4.2.11, 5.4.2.12
   2-Phospho-D-glycerate <-> 3-Phosphoglycerate  (cytosol)
   Genes: smc02838 or smc00006 or sma0527

15. ATP:3-phospho-D-glycerate 1-phosphotransferase, EC 2.7.2.3
   H+ + ATP + 3-Phosphoglycerate <-> ADP + 1,3-Bisphospho-D-glycerate  (cytosol)
   Genes: smc03981

16. D-Glyceraldehyde-3-phosphate:NADP+ oxidoreductase(phosphorylating), EC 1.2.1.13, 1.2.1.59
   NADPH + 1,3-Bisphospho-D-glycerate -> NADP + Phosphate + Glyceraldehyde3-phosphate  (cytosol)
   Genes: smc03979

17. D-Glyceraldehyde-3-phosphate:NAD+ oxidoreductase(phosphorylating), EC 1.2.1.12, 1.2.1.59
   NAD + Phosphate + Glyceraldehyde3-phosphate <-> NADH + 1,3-Bisphospho-D-glycerate  (cytosol)
   Genes: smc03979

18. D-Glyceraldehyde-3-phosphate ketol-isomerase, EC 5.3.1.1
   Glyceraldehyde3-phosphate <-> Glycerone-phosphate  (cytosol)
   Genes: smc01614 or smc01023

19. ATP:oxaloacetate carboxy-lyase (transphosphorylating), EC 4.1.1.49
   H+ + ATP + Oxaloacetate -> ADP + CO2 + Phosphoenolpyruvate  (cytosol)
   Genes: smc02562

Genes: smc01028, smc03925, smc03798, sma0796, sma0220, smc02163, smc03979, smc01431, smc01430, smc01031, smc01030, smc04093, smc04095, smc00741, smc02835, smc00105, smc00680, smc01816, smc03929, sma1296, smc04270, sma0263, smc01582, smc01032, smc02838, smc00006, sma0527, smc04005, smc02562, smc03981, smc01614, smc01023